Arginine and proline metabolism in Corynebacterium diphtheriae
Subsystem of 1717.498 (emmamglass/PATHGENN), a genome-scale metabolic model of Corynebacterium diphtheriae. It holds 18 reactions and 18 genes.
The model file names no subsystems; reactions are grouped by the subsystem or pathway that their identifiers have in BiGG, VMH, KEGG or MetaCyc, so a group may be only a fragment of its pathway.
The model names genes by KEGG entries, such as hall:LC1Hm_2442. These are probably homologs, not this organism's own genes.

1. Acetyl-Coa:Putrescine N-Acetyltransferase, EC 2.3.1.57
   Putrescine + Acetyl-CoA => N-Acetylputrescine + CoA + H+  (cytosol)
   Genes: hall:LC1Hm_2442 or bzg:C4H11_02545

2. L-arginine:pyruvate aminotransferase, EC 2.6.1.84
   L-Arginine + Pyruvate <=> 2-Oxo-5-guanidinopentanoate + L-Alanine  (cytosol)
   Genes: colw:A3Q33_05690

3. 1-Pyrroline-4-hydroxy-2-carboxylate aminohydrolase (decyclizing), EC 3.5.4.22
   2,5-Dioxopentanoate + NH3 => 1-Pyrroline-4-hydroxy-2-carboxylate + H2O + H+  (cytosol)
   Genes: maga:Mag101_08160

4. HPROa, EC 1.5.1.2
   trans-4-Hydroxy-L-proline + NAD <=> 3-Hydroxy-L-1-pyrroline-5-carboxylate + NADH + 2 H+  (cytosol)
   Genes: cdi:DIP0394

5. L-hydroxyproline dehydrogenase (NADP), EC 1.5.1.2
   NADP + trans-4-Hydroxy-L-proline <=> NADPH + 2 H+ + 3-Hydroxy-L-1-pyrroline-5-carboxylate  (cytosol)
   Genes: cdi:DIP0394

6. 2-N-acetyl-L-ornithine:2-oxoglutarate 5-aminotransferase, EC 2.6.1.11
   N-Acetylornithine + 2-Oxoglutarate <=> L-Glutamate + 2-Acetamido-5-oxopentanoate  (cytosol)
   Genes: cdh:CDB402_1057

7. ATP-L-glutamate 5-phosphotransferase, EC 2.7.2.11
   ATP + L-Glutamate <=> L-Glutamyl 5-phosphate + ADP  (cytosol)
   Genes: cdz:CD31A_1780

8. Glutamate-5-Semialdehyde Dehydrogenase, Glyoxysome, EC 1.2.1.41
   NADPH + H+ + L-Glutamyl 5-phosphate => L-Glutamate5-semialdehyde + NADP + Phosphate  (cytosol)
   Genes: cds:CDC7B_1758

9. Amino-Acid N-Acetyltransferase, EC 2.3.1.1
   Acetyl-CoA + L-Glutamate => CoA + H+ + N-Acetyl-L-glutamate  (cytosol)
   Genes: cdi:DIP2046 or cdw:CDPW8_1146 or ari:UM93_04595

10. ACETYLGLUTKIN-RXN, EC 2.7.2.8
   N-Acetyl-L-glutamate + ATP <=> ADP + n-acetylglutamyl-phosphate  (cytosol)
   Genes: cdh:CDB402_1056

11. N-Acetyl-G-Glutamyl-Phosphate Reductase, Irreversible, Mitochondrial, EC 1.2.1.38
   n-acetylglutamyl-phosphate + NADPH + H+ <=> 2-Acetamido-5-oxopentanoate + NADP + Phosphate  (cytosol)
   Genes: cdp:CD241_1098

12. 2-N-acetyl-L-ornithine:L-glutamate N-acetyltransferase, EC 2.3.1.35
   L-Glutamate + N-Acetylornithine <=> Ornithine + N-Acetyl-L-glutamate  (cytosol)
   Genes: cdw:CDPW8_1146

13. L-Ornithine Ammonia-Lyase (Cyclizing; L-Proline-Forming), EC 4.3.1.12
   Ornithine => L-Proline + NH3  (cytosol)
   Genes: car:cauri_1343

14. Proline Racemase, EC 5.1.1.4
   L-Proline => D-Proline  (cytosol)
   Genes: hdi:HDIA_0807

15. 1-pyrroline-5-carboxylate reductase, EC 1.5.1.2
   NADP + L-Proline <=> 1-Pyrroline-5-carboxylate + NADPH + 2 H+  (cytosol)
   Genes: cdi:DIP0394

16. 1-pyrroline-5-carboxylate reductase, EC 1.5.1.2
   NAD + L-Proline <=> NADH + 2 H+ + 1-Pyrroline-5-carboxylate  (cytosol)
   Genes: cdi:DIP0394

17. Carbamoyl-phosphate:L-ornithine carbamoyltransferase, EC 2.1.3.3
   Ornithine + Carbamoylphosphate => Phosphate + H+ + Citrulline  (cytosol)
   Genes: cdh:CDB402_1058

18. 4-Guanidinobutanamide amidohydrolase, EC 3.5.1.4
   4-Guanidinobutanamide + H2O => 4-Guanidinobutanoate + NH3  (cytosol)
   Genes: cmd:B841_12100 or lagg:B0E33_10030

Genes: hall:LC1Hm_2442, bzg:C4H11_02545, cdp:CD241_1098, cdz:CD31A_1780, hdi:HDIA_0807, colw:A3Q33_05690, cdh:CDB402_1056, car:cauri_1343, cdi:DIP2046, cdw:CDPW8_1146, ari:UM93_04595, maga:Mag101_08160, cdi:DIP0394, cdh:CDB402_1057, cmd:B841_12100, lagg:B0E33_10030, cdh:CDB402_1058, cds:CDC7B_1758